AGORA2 Shigella dysenteriae CDC 74 1112: Pyrimidine catabolism
Organism: Shigella dysenteriae CDC 74 1112
6 reactions and 6 genes.

reaction | equation | compartment | EC | gene rule | PMID
CYTD: Cytidine Deaminase | Cytidine + H2O + H+ => Ammonium + Uridine | cytosol | 3.5.4.5 | SDB_RS16110 | -
PYNP2r: Pyrimidine-Nucleoside Phosphorylase (Uracil) | phosphate + Uridine <=> alpha-D-Ribose 1-phosphate + uracil | cytosol | 2.4.2.2, 2.4.2.3 | SDB_RS16625 | -
DCYTD: Deoxycytidine Deaminase | Deoxycytidine + H2O + H+ => Deoxyuridine + Ammonium | cytosol | 3.5.4.5 | SDB_RS16110 | -
DUTPDP: DUTP Diphosphatase | dUTP + H2O => dUMP + H+ + Diphosphate | cytosol | 3.6.1.-, 3.6.1.23, 3.6.1.9 | SDB_RS14885 or SDB_RS16730 | -
NTD1: 5-Nucleotidase (dUMP) | dUMP + H2O => Deoxyuridine + phosphate | cytosol | 3.1.3.5, 3.1.3.89 | SDB_RS03435 | -
TMDPP: Thymidine Phosphorylase | phosphate + Thymidine <=> 2-Deoxy-D-ribose 1-phosphate + Thymine | cytosol | 2.4.2.2, 2.4.2.4 | SDB_RS17075 | -

Genes: SDB_RS16110, SDB_RS14885, SDB_RS16730, SDB_RS03435, SDB_RS16625, SDB_RS17075